Pathway: Biosynthesis of cofactors - Streptococcus mitis
KEGG pathway smb01240
Organism: Streptococcus mitis (Prokaryotes > Bacteria > Bacilli > Streptococcus)
Derived from the reference map by orthology, which does not show that the pathway is active here.
Class: Pathway map

[Pyrimidine ribonucleotide biosynthesis, UMP => UDP/UTP,CDP/CTP (module M00052, complete in this genome)]
(1) UMP <=> UDP. ATP + UMP <=> ADP + UDP (R00158, EC 2.7.4.22). Catalysed by uridylate kinase: pyrH (smi_0949).
(2) UDP <=> UTP. ATP + UDP <=> ADP + UTP (R00156, EC 2.7.4.6). Catalysed by nucleoside-diphosphate kinase: ndk (smi_1845).
(3) UTP => CTP. ATP + UTP + Ammonia <=> ADP + Orthophosphate + CTP (R00571, EC 6.3.4.2). Catalysed by CTP synthase: pyrG (smi_0401). Alternatively: ATP + UTP + L-Glutamine + H2O <=> ADP + Orthophosphate + CTP + L-Glutamate (R00573, EC 6.3.4.2). Catalysed by CTP synthase: pyrG.
(4) CTP <=> CDP. ATP + CDP <=> ADP + CTP (R00570, EC 2.7.4.6). Catalysed by nucleoside-diphosphate kinase: ndk.

[Coenzyme A biosynthesis, pantothenate => CoA (module M00120, complete in this genome)]
(1) Pantothenate => D-4'-Phosphopantothenate. ATP + Pantothenate <=> ADP + D-4'-Phosphopantothenate (R03018, EC 2.7.1.33). Catalysed by type I pantothenate kinase: coaA (smi_0883).
(2) D-4'-Phosphopantothenate => (R)-4'-Phosphopantothenoyl-L-cysteine. CTP + D-4'-Phosphopantothenate + L-Cysteine <=> CMP + Diphosphate + (R)-4'-Phosphopantothenoyl-L-cysteine (R04231, EC 6.3.2.5). Catalysed by phosphopantothenate---cysteine ligase (CTP): smi_1193.
(3) (R)-4'-Phosphopantothenoyl-L-cysteine => Pantetheine 4'-phosphate. (R)-4'-Phosphopantothenoyl-L-cysteine <=> Pantetheine 4'-phosphate + CO2 (R03269, EC 4.1.1.36). Catalysed by phosphopantothenoylcysteine decarboxylase: smi_1194.
(4) Pantetheine 4'-phosphate => Dephospho-CoA. ATP + Pantetheine 4'-phosphate <=> Diphosphate + Dephospho-CoA (R03035, EC 2.7.7.3). Catalysed by pantetheine-phosphate adenylyltransferase: kdtB (smi_0315).
(5) Dephospho-CoA => CoA. ATP + Dephospho-CoA <=> ADP + CoA (R00130, EC 2.7.1.24). Catalysed by dephospho-CoA kinase: coaE (smi_0972).

[Adenine ribonucleotide biosynthesis, IMP => ADP,ATP (module M00049, complete in this genome)]
(1) IMP => N6-(1,2-Dicarboxyethyl)-AMP. GTP + IMP + L-Aspartate <=> GDP + Orthophosphate + N6-(1,2-Dicarboxyethyl)-AMP (R01135, EC 6.3.4.4). Catalysed by adenylosuccinate synthase: purA (smi_0022).
(2) N6-(1,2-Dicarboxyethyl)-AMP => AMP. N6-(1,2-Dicarboxyethyl)-AMP <=> Fumarate + AMP (R01083, EC 4.3.2.2). Catalysed by adenylosuccinate lyase: purB (smi_0076).
(3) AMP => ADP. ATP + AMP <=> 2 ADP (R00127, EC 2.7.4.3). Catalysed by adenylate kinase: adk (smi_1884).
(4) ADP => ATP. ATP + NDP <=> ADP + Nucleoside triphosphate (R00331, EC 2.7.4.6). Catalysed by nucleoside-diphosphate kinase: ndk.

[C1-unit interconversion, prokaryotes (module M00140, complete in this genome)]
(1) Tetrahydrofolate => 5,10-Methylenetetrahydrofolate. 5,10-Methylenetetrahydrofolate + Glycine + H2O <=> Tetrahydrofolate + L-Serine (R00945, EC 2.1.2.1). Catalysed by glycine hydroxymethyltransferase: glyA (smi_1123).
(2) 5,10-Methylenetetrahydrofolate <=> 5,10-Methenyltetrahydrofolate. 5,10-Methylenetetrahydrofolate + NADP+ <=> 5,10-Methenyltetrahydrofolate + NADPH (R01220, EC 1.5.1.5). Catalysed by methylenetetrahydrofolate dehydrogenase (NADP+) / methenyltetrahydrofolate cyclohydrolase: folD (smi_0869).
(3) 5,10-Methenyltetrahydrofolate <=> 10-Formyltetrahydrofolate. 5,10-Methenyltetrahydrofolate + H2O <=> 10-Formyltetrahydrofolate + H+ (R01655, EC 3.5.4.9). Catalysed by methylenetetrahydrofolate dehydrogenase (NADP+) / methenyltetrahydrofolate cyclohydrolase: folD.
(4) 10-Formyltetrahydrofolate => Tetrahydrofolate. Tetrahydrofolate + Formate + ATP <=> ADP + Orthophosphate + 10-Formyltetrahydrofolate (R00943, EC 6.3.4.3). Catalysed by formate--tetrahydrofolate ligase: fhs (smi_1192).

[De novo pyrimidine biosynthesis, glutamine (+ PRPP) => UMP (module M00051, partly present)]
(1) L-Glutamine => Carbamoyl phosphate. 2 ATP + L-Glutamine + HCO3- + H2O <=> 2 ADP + Orthophosphate + L-Glutamate + Carbamoyl phosphate (R00575, EC 6.3.5.5). Catalysed by carbamoyl-phosphate synthase large subunit: carB (smi_1233); carbamoyl-phosphate synthase small subunit: carA (smi_1234).
(2) Carbamoyl phosphate => N-Carbamoyl-L-aspartate. Carbamoyl phosphate + L-Aspartate <=> Orthophosphate + N-Carbamoyl-L-aspartate (R01397, EC 2.1.3.2). Catalysed by aspartate carbamoyltransferase catalytic subunit: pyrB (smi_1235).
(3) N-Carbamoyl-L-aspartate => (S)-Dihydroorotate. (S)-Dihydroorotate + H2O <=> N-Carbamoyl-L-aspartate (R01993, EC 3.5.2.3). Catalysed by dihydroorotase: pyrC (smi_1057).
(4) (S)-Dihydroorotate => Orotate. (S)-Dihydroorotate + Fumarate <=> Orotate + Succinate (R01867, EC 1.3.98.1). Catalysed by dihydroorotate dehydrogenase (fumarate): pyrD2 (smi_0815). Alternatively: (S)-Dihydroorotate + NAD+ <=> Orotate + H+ + NADH (R01869, EC 1.3.1.14). Catalysed by dihydroorotate dehydrogenase electron transfer subunit: pyrDII (smi_0964); dihydroorotate dehydrogenase (NAD+) catalytic subunit: pyrD1 (smi_0965).
(5) Orotate + 5-Phospho-alpha-D-ribose 1-diphosphate => Orotidine 5'-phosphate. Orotidine 5'-phosphate + Diphosphate <=> Orotate + 5-Phospho-alpha-D-ribose 1-diphosphate (R01870, EC 2.4.2.10). Catalysed by orotate phosphoribosyltransferase: smi_1445.
(6) Orotidine 5'-phosphate => UMP. Orotidine 5'-phosphate <=> UMP + CO2 (R00965, EC 4.1.1.23). Catalysed by orotidine-5'-phosphate decarboxylase: smi_1446.

[Pimeloyl-ACP biosynthesis, BioC-BioH pathway, malonyl-ACP => pimeloyl-ACP (module M00572, partly present)]
(1) Malonyl-[acyl-carrier protein] => Malonyl-[acp] methyl ester. Reaction R09543. No gene is listed for this step.
(2) Malonyl-[acp] methyl ester => 3-Ketoglutaryl-[acp] methyl ester. Malonyl-[acp] methyl ester + Malonyl-[acyl-carrier protein] <=> 3-Ketoglutaryl-[acp] methyl ester + CO2 + Acyl-carrier protein (R10115, EC 2.3.1.179). Catalysed by 3-oxoacyl-[acyl-carrier-protein] synthase II: fabB (smi_1679).
(3) 3-Ketoglutaryl-[acp] methyl ester => 3-Hydroxyglutaryl-[acp] methyl ester. 3-Ketoglutaryl-[acp] methyl ester + NADPH + H+ <=> 3-Hydroxyglutaryl-[acp] methyl ester + NADP+ (R10116, EC 1.1.1.100). Catalysed by 3-oxoacyl-[acyl-carrier protein] reductase: smi_0845, fabG (smi_1680).
(4) 3-Hydroxyglutaryl-[acp] methyl ester => Enoylglutaryl-[acp] methyl ester. 3-Hydroxyglutaryl-[acp] methyl ester <=> Enoylglutaryl-[acp] methyl ester + H2O (R10117, EC 4.2.1.59). Catalysed by 3-hydroxyacyl-[acyl-carrier-protein] dehydratase: fabA (smi_1677).
(5) Enoylglutaryl-[acp] methyl ester => Glutaryl-[acp] methyl ester. Reaction R10118. No gene is listed for this step.
(6) Glutaryl-[acp] methyl ester => 3-Ketopimeloyl-[acp] methyl ester. Glutaryl-[acp] methyl ester + Malonyl-[acyl-carrier protein] <=> 3-Ketopimeloyl-[acp] methyl ester + CO2 + Acyl-carrier protein (R10119, EC 2.3.1.179). Catalysed by 3-oxoacyl-[acyl-carrier-protein] synthase II: fabB.
(7) 3-Ketopimeloyl-[acp] methyl ester => 3-Hydroxypimeloyl-[acp] methyl ester. 3-Ketopimeloyl-[acp] methyl ester + NADPH + H+ <=> 3-Hydroxypimeloyl-[acp] methyl ester + NADP+ (R10120, EC 1.1.1.100). Catalysed by 3-oxoacyl-[acyl-carrier protein] reductase: smi_0845, fabG.
(8) 3-Hydroxypimeloyl-[acp] methyl ester => Enoylpimeloyl-[acp] methyl ester. 3-Hydroxypimeloyl-[acp] methyl ester <=> Enoylpimeloyl-[acp] methyl ester + H2O (R10121, EC 4.2.1.59). Catalysed by 3-hydroxyacyl-[acyl-carrier-protein] dehydratase: fabA.
(9) Enoylpimeloyl-[acp] methyl ester => Pimeloyl-[acyl-carrier protein] methyl ester. Reaction R10122. No gene is listed for this step.
(10) Pimeloyl-[acyl-carrier protein] methyl ester => Pimeloyl-[acyl-carrier protein]. Reaction R09725. No gene is listed for this step.

[Further reactions]
* L-Glutamate => L-Glutamyl-tRNA(Glu). tRNA(Glu) + L-Glutamate + ATP <=> L-Glutamyl-tRNA(Glu) + Diphosphate + AMP (R05578, EC 6.1.1.24). Catalysed by nondiscriminating glutamyl-tRNA synthetase: gltX (smi_0158).
* Protoporphyrin => Heme. Protoporphyrin + Fe2+ <=> Heme + 2 H+ (R00310, EC 4.98.1.1). Catalysed by protoporphyrin/coproporphyrin ferrochelatase: hemH (smi_1138).
* 5-Amino-6-(5'-phospho-D-ribitylamino)uracil => 5-Amino-6-(1-D-ribitylamino)uracil. 5-Amino-6-(5'-phospho-D-ribitylamino)uracil + H2O <=> 5-Amino-6-(1-D-ribitylamino)uracil + Orthophosphate (R07280, EC 3.1.3.104). Catalysed by 5-amino-6-(5-phospho-D-ribitylamino)uracil phosphatase: smi_0276.
* Riboflavin => FMN. ATP + Riboflavin <=> ADP + FMN (R00549, EC 2.7.1.26). Catalysed by riboflavin kinase / FMN adenylyltransferase: ribF (smi_1153).
* FMN => FAD. ATP + FMN <=> Diphosphate + FAD (R00161, EC 2.7.7.2). Catalysed by riboflavin kinase / FMN adenylyltransferase: ribF.
* Adenylyl-[sulfur-carrier protein] => Thiocarboxy-[sulfur-carrier protein]. [Enzyme]-S-sulfanylcysteine + Adenylyl-[sulfur-carrier protein] + Reduced acceptor <=> AMP + Thiocarboxy-[sulfur-carrier protein] + [Enzyme]-cysteine + Acceptor (R07461, EC 2.8.1.4). Catalysed by tRNA uracil 4-sulfurtransferase: thiI (smi_1353).
* Coproporphyrin III => Fe-coproporphyrin III. Fe-coproporphyrin III + 2 H+ <=> Coproporphyrin III + Fe2+ (R11329, EC 4.99.1.9). Catalysed by protoporphyrin/coproporphyrin ferrochelatase: hemH.
* Nicotinate D-ribonucleotide => Deamino-NAD+. ATP + Nicotinate D-ribonucleotide <=> Diphosphate + Deamino-NAD+ (R03005, EC 2.7.7.18). Catalysed by nicotinate-nucleotide adenylyltransferase: smi_1637.
* Deamino-NAD+ => NAD+. ATP + Deamino-NAD+ + Ammonia <=> AMP + Diphosphate + NAD+ (R00189, EC 6.3.1.5). Catalysed by NAD+ synthase: smi_1491.
* D-Fructose 6-phosphate => D-Mannose 6-phosphate. D-Mannose 6-phosphate <=> D-Fructose 6-phosphate (R00772, EC 5.3.1.8). Catalysed by mannose-6-phosphate isomerase: pmi (smi_1427).
* 7,8-Dihydroneopterin => 6-(Hydroxymethyl)-7,8-dihydropterin. 7,8-Dihydroneopterin <=> Glycolaldehyde + 6-(Hydroxymethyl)-7,8-dihydropterin (R03504, EC 4.1.2.25). Catalysed by dihydroneopterin aldolase / 2-amino-4-hydroxy-6-hydroxymethyldihydropteridine diphosphokinase: sulD (smi_0282).
* 6-(Hydroxymethyl)-7,8-dihydropterin => Dihydropteroate. 6-(Hydroxymethyl)-7,8-dihydropterin + 4-Aminobenzoate <=> Dihydropteroate + H2O (R03066, EC 2.5.1.15). Catalysed by dihydropteroate synthase: folP (smi_0279).
* 6-Hydroxymethyl-7,8-dihydropterin diphosphate => Dihydropteroate. 6-Hydroxymethyl-7,8-dihydropterin diphosphate + 4-Aminobenzoate <=> Diphosphate + Dihydropteroate (R03067, EC 2.5.1.15). Catalysed by dihydropteroate synthase: folP.
* Dihydropteroate => Dihydrofolate. ATP + Dihydropteroate + L-Glutamate <=> ADP + Orthophosphate + Dihydrofolate (R02237, EC 6.3.2.12, 6.3.2.17). Catalysed by dihydrofolate synthase / folylpolyglutamate synthase: sulB (smi_0280), smi_1917.
* Dihydrofolate <=> Tetrahydrofolate. Tetrahydrofolate + NAD+ <=> Dihydrofolate + NADH + H+ (R00936, EC 1.5.1.3). Catalysed by dihydrofolate reductase: smi_1561.
* Dihydrofolate <=> Tetrahydrofolate. Tetrahydrofolate + NADP+ <=> Dihydrofolate + NADPH + H+ (R00939, EC 1.5.1.3). Catalysed by dihydrofolate reductase: smi_1561.
* D-Glucose 1-phosphate => UDP-glucose. UTP + D-Glucose 1-phosphate <=> Diphosphate + UDP-glucose (R00289, EC 2.7.7.9). Catalysed by UTP--glucose-1-phosphate uridylyltransferase: galU (smi_0147).
* Thiamine => Thiamin diphosphate. ATP + Thiamine <=> AMP + Thiamin diphosphate (R00619, EC 2.7.6.2). Catalysed by thiamine pyrophosphokinase: smi_0298.
* L-Valine <=> 3-Methyl-2-oxobutanoic acid. L-Valine + 2-Oxoglutarate <=> 3-Methyl-2-oxobutanoic acid + L-Glutamate (R01214, EC 2.6.1.42). Catalysed by branched-chain amino acid aminotransferase: ilvE (smi_0906).
* D-Ribose 5-phosphate + D-Glyceraldehyde 3-phosphate + L-Glutamine => Pyridoxal phosphate. D-Ribose 5-phosphate + D-Glyceraldehyde 3-phosphate + L-Glutamine <=> Pyridoxal phosphate + L-Glutamate + 3 H2O + Orthophosphate (R10089, EC 4.3.3.6). Catalysed by pyridoxal 5'-phosphate synthase pdxS subunit: pdx1 (smi_1389); pyridoxal 5'-phosphate synthase pdxT subunit: smi_1388.
* Chorismate => 4-Amino-4-deoxychorismate. Chorismate + L-Glutamine <=> 4-Amino-4-deoxychorismate + L-Glutamate (R01716, EC 2.6.1.85). Catalysed by para-aminobenzoate synthetase / 4-amino-4-deoxychorismate lyase: smi_1481.
* 4-Amino-4-deoxychorismate => 4-Aminobenzoate. 4-Amino-4-deoxychorismate <=> 4-Aminobenzoate + Pyruvate (R05553, EC 4.1.3.38). Catalysed by para-aminobenzoate synthetase / 4-amino-4-deoxychorismate lyase: smi_1481.
* GTP => 7,8-Dihydroneopterin 3'-triphosphate. GTP + H2O <=> 7,8-Dihydroneopterin 3'-triphosphate + Formate (R00424, EC 3.5.4.16). Catalysed by GTP cyclohydrolase IA: sulC (smi_0281).
* 7,8-Dihydroneopterin 3'-triphosphate => 6-Pyruvoyltetrahydropterin. 7,8-Dihydroneopterin 3'-triphosphate <=> 6-Pyruvoyltetrahydropterin + Triphosphate (R04286, EC 4.2.3.12). Catalysed by 6-pyruvoyltetrahydropterin/6-carboxytetrahydropterin synthase: smi_0571.
* NAD+ => NADP+. ATP + NAD+ <=> ADP + NADP+ (R00104, EC 2.7.1.23). Catalysed by NAD+ kinase: smi_1181.
* Dihydrofolate <=> Folate. Dihydrofolate + NAD+ <=> Folate + NADH + H+ (R02235, EC 1.5.1.3). Catalysed by dihydrofolate reductase: smi_1561.
* Folate => Tetrahydrofolate. Tetrahydrofolate + 2 NAD+ <=> Folate + 2 NADH + 2 H+ (R00937, EC 1.5.1.3). Catalysed by dihydrofolate reductase: smi_1561.
* Tetrahydrofolate <=> THF-L-glutamate. ATP + Tetrahydrofolate + L-Glutamate <=> ADP + Orthophosphate + THF-L-glutamate (R00942, EC 6.3.2.17). Catalysed by dihydrofolate synthase / folylpolyglutamate synthase: sulB, smi_1917.
* Folate => Tetrahydrofolate. Tetrahydrofolate + 2 NADP+ <=> Folate + 2 NADPH + 2 H+ (R00940, EC 1.5.1.3). Catalysed by dihydrofolate reductase: smi_1561.
* Dihydrofolate <=> Folate. Dihydrofolate + NADP+ <=> Folate + NADPH + H+ (R02236, EC 1.5.1.3). Catalysed by dihydrofolate reductase: smi_1561.
* Pyridoxal <=> Pyridoxal phosphate. ATP + Pyridoxal <=> ADP + Pyridoxal phosphate (R00174, EC 2.7.1.35). Catalysed by pyridoxine kinase: smi_0677.
* L-Methionine => S-Adenosyl-L-methionine. Orthophosphate + Diphosphate + S-Adenosyl-L-methionine <=> ATP + L-Methionine + H2O (R00177, EC 2.5.1.6). Catalysed by S-adenosylmethionine synthetase: metK (smi_1400).
* Nicotinate => Nicotinate D-ribonucleotide. Nicotinate D-ribonucleotide + Diphosphate + ADP + Orthophosphate <=> Nicotinate + 5-Phospho-alpha-D-ribose 1-diphosphate + ATP + H2O + H+ (R01724, EC 6.3.4.21). Catalysed by nicotinate phosphoribosyltransferase: smi_1492.
* Pyridoxine <=> Pyridoxine phosphate. ATP + Pyridoxine <=> ADP + Pyridoxine phosphate (R01909, EC 2.7.1.35). Catalysed by pyridoxine kinase: smi_0677.
* L-Cysteine => [Enzyme]-S-sulfanylcysteine. [Enzyme]-cysteine + L-Cysteine <=> [Enzyme]-S-sulfanylcysteine + L-Alanine (R07460, EC 2.8.1.7). Catalysed by cysteine desulfurase: smi_1185, smi_1354.
* 7,8-Dihydrobiopterin => Tetrahydrobiopterin. Tetrahydrobiopterin + NADP+ <=> 7,8-Dihydrobiopterin + NADPH + H+ (R11765, EC 1.5.1.3). Catalysed by dihydrofolate reductase: smi_1561.
* THF-polyglutamate <=> THF-polyglutamate. ATP + THF-polyglutamate(n) + L-Glutamate <=> ADP + Orthophosphate + THF-polyglutamate(n+1) (R04241, EC 6.3.2.17). Catalysed by dihydrofolate synthase / folylpolyglutamate synthase: sulB, smi_1917.

[Modules complete in this genome]
* Adenine ribonucleotide biosynthesis, IMP => ADP,ATP (M00049)
* Pyrimidine ribonucleotide biosynthesis, UMP => UDP/UTP,CDP/CTP (M00052)
* C1-unit interconversion, prokaryotes (M00140)
* Coenzyme A biosynthesis, pantothenate => CoA (M00120)
* Pyridoxal phosphate biosynthesis, R5P + glyceraldehyde-3P + glutamine => pyridoxal-P (M00916)
